Alternate Carbon Metabolism in an organism or community that the file does not name
Subsystem of YT_bin_37_pep (JianfengLiu1/Biohydrogen_GEMs_iMeta), a genome-scale metabolic model of an organism or community that the file does not name. It holds 62 reactions and 46 genes.
The model file names no subsystems; reactions are grouped by the subsystem or pathway that their identifiers have in BiGG, VMH, KEGG or MetaCyc, so a group may be only a fragment of its pathway.

reaction | equation | compartment | EC | gene rule | PMID
1,3-propanediol dehydrogenase | 3-Hydroxypropanal + H+ + NADPH ⇌ 1,3-Propanediol + NADP+ | cytosol | - | YT_bin_37_GM001225 | -
5-keto-D-gluconate 5-reductase | D-Gluconate + NAD+ ⇌ 5-Dehydro-D-gluconate + H+ + NADH | cytosol | - | YT_bin_37_GM000791 | -
N-Acetylneuraminate lyase | N-Acetylneuraminate → N-Acetyl-D-mannosamine + Pyruvate | cytosol | 4.1.3.3 | YT_bin_37_GM001062 | -
Alcohol dehydrogenase (methanol) | Methanol + NAD+ ⇌ Formaldehyde + H+ + NADH | cytosol | 1.1.1.244 | YT_bin_37_GM001015 | -
Altronate hydrolase | D-Altronate → 2-Dehydro-3-deoxy-D-gluconate + H2O | cytosol | 4.2.1.7 | - | -
2-dehydro-3-deoxygluconokinase | 2-Dehydro-3-deoxy-D-gluconate + ATP → 2-Dehydro-3-deoxy-D-gluconate 6-phosphate + ADP + H+ | cytosol | 2.7.1.178, 2.7.1.45 | YT_bin_37_GM000792 | -
N-acetylmannosamine 6-phosphate epimerase | N-Acetyl-D-mannosamine 6-phosphate ⇌ N-Acetyl-D-glucosamine 6-phosphate | cytosol | 5.1.3.9 | - | -
N-acetylglucosamine-6-phosphate deacetylase | N-Acetyl-D-glucosamine 6-phosphate + H2O → Acetate + D-Glucosamine 6-phosphate | cytosol | 3.5.1.25 | YT_bin_37_GM000503 | -
Glucosamine-6-phosphate deaminase | D-Glucosamine 6-phosphate + H2O → D-Fructose 6-phosphate + Ammonium | cytosol | 3.5.99.6 | YT_bin_37_GM000600 | -
Mannitol-1-phosphate 5-dehydrogenase | D-Mannitol 1-phosphate + NAD+ ⇌ D-Fructose 6-phosphate + H+ + NADH | cytosol | 1.1.1.17 | YT_bin_37_GM001167 | -
L-arabinose isomerase | L-Arabinose ⇌ L-Ribulose | cytosol | 5.3.1.4, 5.3.1.5 | - | -
L-ribulokinase (L-ribulose) | ATP + L-Ribulose → ADP + H+ + L-Ribulose 5-phosphate | cytosol | 2.7.1.16 | YT_bin_37_GM000064 or YT_bin_37_GM001384 | -
L-ribulose-phosphate 4-epimerase | L-Ribulose 5-phosphate ⇌ D-Xylulose 5-phosphate | cytosol | 5.1.3.4 | - | -
Arginine deiminase | L-Arginine + H2O → L-Citrulline + Ammonium | cytosol | 3.5.3.6 | YT_bin_37_GM000112 | -
3,5-cyclic-nucleotide phosphodiesterase | Cyclic diguanosine monophosphate + H2O → 5-Phosphoguanylyl(3->5)guanosine + H+ | cytosol | - | YT_bin_37_GM000533 or YT_bin_37_GM000621 or YT_bin_37_GM000622 or YT_bin_37_GM001387 or YT_bin_37_GM001388 | -
Deoxyribokinase | ATP + Deoxyribose → 2-Deoxy-D-ribose 5-phosphate + ADP + H+ | cytosol | 2.7.1.15 | - | -
Deoxyribose-phosphate aldolase | 2-Deoxy-D-ribose 5-phosphate → Acetaldehyde + Glyceraldehyde 3-phosphate | cytosol | 4.1.2.4 | YT_bin_37_GM000411 or YT_bin_37_GM001374 | -
Aldehyde dehydrogenase (acetaldehyde, NADP) | Acetaldehyde + H2O + NADP+ → Acetate + 2 H+ + NADPH | cytosol | 1.2.1.-, 1.2.1.4, 1.2.1.5 | YT_bin_37_GM001225 | -
Tagatose-bisphosphate aldolase | D-Tagatose 1,6-biphosphate ⇌ Dihydroxyacetone phosphate + Glyceraldehyde 3-phosphate | cytosol | 4.1.2.40 | YT_bin_37_GM000196 | -
Rhamnulose-1-phosphate aldolase | L-Rhamnulose 1-phosphate ⇌ Dihydroxyacetone phosphate + L-Lactaldehyde | cytosol | 4.1.2.19 | - | -
Phosphopentomutase 2 (deoxyribose) | 2-Deoxy-D-ribose 1-phosphate ⇌ 2-Deoxy-D-ribose 5-phosphate | cytosol | 5.4.2.7 | YT_bin_37_GM000383 | -
Fructose-1-phosphate kinase | ATP + D-Fructose 1-phosphate → ADP + D-Fructose 1,6-bisphosphate + H+ | cytosol | 2.7.1.56 | YT_bin_37_GM000389 | -
Glycerol-2-phosphate phosphatase | Glycerol 2-phosphate + H2O → Glycerol + Phosphate | cytosol | 3.1.3.19 | YT_bin_37_GM001024 | -
Glycerol dehydrogenase | Glycerol + NAD+ → Dihydroxyacetone + H+ + NADH | cytosol | 1.1.1.6 | YT_bin_37_GM001172 | -
A-galactosidase (melibiose) | H2O + Melibiose → D-Galactose + D-Glucose | cytosol | 3.2.1.22 | YT_bin_37_GM001300 | -
Galactokinase | ATP + D-Galactose ⇌ ADP + Alpha-D-Galactose 1-phosphate + H+ | cytosol | 2.7.1.6 | YT_bin_37_GM000476 | -
Glucuronate isomerase (D-galacturonate) | D-Galacturonate ⇌ D-Tagaturonate | cytosol | 5.3.1.12 | YT_bin_37_GM000795 | -
Tagaturonate reductase | D-Altronate + NAD+ ⇌ H+ + NADH + D-Tagaturonate | cytosol | 1.1.1.58 | - | -
Hexokinase (D-fructose:ATP) | ATP + D-Fructose → ADP + D-Fructose 6-phosphate + H+ | cytosol | 2.7.1.1, 2.7.1.4 | YT_bin_37_GM000629 | -
Ketoinositol reductase | 2-Inosose + H+ + NADPH → Myo-Inositol + NADP+ | cytosol | - | YT_bin_37_GM000172 or YT_bin_37_GM001375 | -
Myo-Inositol:oxygen oxidoreductase | Myo-Inositol + O2 ⇌ D-Glucuronate + H2O + H+ | cytosol | 1.13.99.1 | - | -
Glucuronate isomerase (D-glucuronate) | D-Glucuronate ⇌ D-Fructuronate | cytosol | 5.3.1.12 | YT_bin_37_GM000795 | -
Mannonate oxidoreductase | D-Mannonate + NAD+ ⇌ D-Fructuronate + H+ + NADH | cytosol | 1.1.1.57 | - | -
B-galactosidase | H2O + Lactose → D-Galactose + D-Glucose | periplasm | 3.2.1.108, 3.2.1.23 | YT_bin_37_GM001159 | -
D-mannonate hydrolyase | D-Mannonate → 2-Dehydro-3-deoxy-D-gluconate + H2O | cytosol | 4.2.1.8 | - | -
2-Oxobutanoate formate lyase | 2-Oxobutanoate + CoA → Formate + Propanoyl-CoA | cytosol | 2.3.1.54 | YT_bin_37_GM000402 | -
Phosphate acetyltransferase | Phosphate + Propanoyl-CoA → CoA + Propanoyl phosphate | cytosol | 2.3.1.222, 2.3.1.8 | YT_bin_37_GM000487 | -
Propionate kinase | ADP + Propanoyl phosphate ⇌ ATP + Propionate (n-C3:0) | cytosol | 2.7.2.15 | YT_bin_37_GM000677 | -
3-oxoacid CoA-transferase (Succinyl-CoA: 3-methylbutanoate) | 3-Methylbutanoic acid + Succinyl-CoA ⇌ Isovaleryl-CoA + Succinate | cytosol | - | YT_bin_37_GM001544 | -
Phosphofructokinase | ATP + D-Tagatose 6-phosphate → ADP + H+ + D-Tagatose 1,6-biphosphate | cytosol | 2.7.1.11, 2.7.1.144, 2.7.1.56 | YT_bin_37_GM000389 or YT_bin_37_GM000850 | -
Phosphomannomutase | D-Mannose 1-phosphate ⇌ D-Mannose 6-phosphate | cytosol | 5.4.2.8 | YT_bin_37_GM000589 or YT_bin_37_GM001368 | -
Propanediol dehydratase | (S)-Propane-1,2-diol → H2O + Propanal | cytosol | 4.2.1.28 | - | -
Aldehyde dehydrogenase (propanal, NADP) | H2O + NADP+ + Propanal → 2 H+ + NADPH + Propionate (n-C3:0) | cytosol | - | YT_bin_37_GM001225 | -
Phosphopentomutase | Alpha-D-Ribose 1-phosphate ⇌ Alpha-D-Ribose 5-phosphate | cytosol | 5.4.2.2, 5.4.2.7 | YT_bin_37_GM000383 or YT_bin_37_GM001368 | -
Ribokinase | ATP + D-Ribose → ADP + H+ + Alpha-D-Ribose 5-phosphate | cytosol | 2.7.1.15 | YT_bin_37_GM001006 | -
L-rhamnose isomerase | L-Rhamnose ⇌ L-Rhamnulose | cytosol | 5.3.1.14 | YT_bin_37_GM001127 or YT_bin_37_GM001128 | -
Rhamnulokinase | ATP + L-Rhamnulose → ADP + H+ + L-Rhamnulose 1-phosphate | cytosol | 2.7.1.5 | YT_bin_37_GM000387 | -
Taurine dioxygenase | 2-Oxoglutarate + O2 + Taurine → Aminoacetaldehyde + CO2 + H+ + Sulfite + Succinate | cytosol | 1.14.11.17 | - | -
Xylose isomerase | D-Xylose ⇌ D-Xylulose | cytosol | 5.3.1.5 | - | -
Xylulokinase | ATP + D-Xylulose → ADP + H+ + D-Xylulose 5-phosphate | cytosol | 2.7.1.17 | YT_bin_37_GM001384 | -
Amylomaltase (maltotriose) | Maltose + Maltotriose → D-Glucose + Maltotetraose | cytosol | 2.4.1.25 | YT_bin_37_GM000952 | -
Amylomaltase (maltotetraose) | Maltose + Maltotetraose → D-Glucose + Maltopentaose | cytosol | 2.4.1.25 | YT_bin_37_GM000952 | -
Amylomaltase (maltopentaose) | Maltose + Maltopentaose → D-Glucose + Maltohexaose | cytosol | 2.4.1.25 | YT_bin_37_GM000952 | -
Amylomaltase (maltohexaose) | Maltose + Maltohexaose → D-Glucose + Maltoheptaose | cytosol | 2.4.1.25 | YT_bin_37_GM000952 | -
Maltooligosyltrehalose synthase (maltoheptaose) | Maltoheptaose → Maltopentaosyltrehalose | cytosol | - | - | -
Maltooligosyltrehalose trehalohydrolase (maltopentaosyltrehalose) | H2O + Maltopentaosyltrehalose → Maltopentaose + Trehalose | cytosol | - | - | -
Maltooligosyltrehalose synthase (maltopentaose) | Maltopentaose → Maltotriosyltrehalose | cytosol | - | - | -
Maltooligosyltrehalose trehalohydrolase (maltotriosyltrehalose) | H2O + Maltotriosyltrehalose → Maltotriose + Trehalose | cytosol | - | - | -
Maltodextrin glucosidase (maltotriose) | H2O + Maltotriose → D-Glucose + Maltose | cytosol | 3.2.1.20 | - | -
Maltose trehalose isomerase | Trehalose ⇌ Maltose | cytosol | 5.4.99.16 | YT_bin_37_GM000953 | -
TREP | Phosphate + Trehalose → D-Glucose 1-phosphate + D-Glucose | cytosol | - | YT_bin_37_GM001470 | -
Phosphoglucomutase | D-Glucose 1-phosphate ⇌ D-Glucose 6-phosphate | cytosol | 5.4.2.2, 5.4.2.5, 5.4.2.8 | YT_bin_37_GM000586 or YT_bin_37_GM001323 or YT_bin_37_GM001368 | -